KBase model GCF_000009765.2, a genome-scale metabolic model of Streptomyces avermitilis MA-4680 = NBRC 14893: subsystems with one or two reactions
The model file names no subsystems; reactions are grouped by the subsystem or pathway that their identifiers have in BiGG, VMH, KEGG or MetaCyc, so a group may be only a fragment of its pathway.

Biosynthesis of siderophore group nonribosomal peptides
- H2O + Isochorismate => Pyruvate + 2,3-Dihydroxy-2,3-dihydrobenzoate in the cytosol. Isochorismate pyruvate-hydrolase (EC 3.3.2.1), encoded by SAVERM_RS35990 and SAVERM_RS07400.

Cysteine Metabolism
- H2O + ATP + GTP + Sulfate <=> Phosphate + PPi + GDP + H+ + APS in the cytosol. Sulfate adenyltransferase, encoded by cysD and cysD and SAVERM_RS12100 and SAVERM_RS11200.
- H2S2O3 + O-Acetyl-L-serine + trdrd => Acetate + H+ + Sulfite + L-Cysteine + trdox in the cytosol. O3-acetyl-L-serine:thiosulfate 2-amino-2-carboxyethyltransferase (reducing, L-cysteine-forming) (EC 2.5.1.47, 2.5.1.49), encoded by SAVERM_RS26650 and sbnA.

glycerol-3-phosphate to cytochrome bo oxidase electron transfer
- Glycerol-3-phosphate + Ubiquinone-8 => Glycerone-phosphate + Ubiquinol-8 in the cytosol. sn-glycerol 3-phosphate:ubiquinone-8 oxidoreductase (EC 1.1.5.3, 1.1.99.5), encoded by SAVERM_RS34235.
- Glycerol-3-phosphate + 2-Demethylmenaquinone 8 => Glycerone-phosphate + 2-Demethylmenaquinol 8 in the cytosol. anaerobic glycerol-3-phosphate dehydrogenase (EC 1.1.5.3, 1.1.99.5), encoded by SAVERM_RS34235.

(aminomethyl)phosphonate degradation
- H2O + PPi => 2 Phosphate + H+ in the cytosol. diphosphate phosphohydrolase (EC 3.6.1.1), encoded by SAVERM_RS24065.

Methionine Metabolism
- L-Serine + Homocysteine <=> H2O + Cystathionine in the cytosol. L-Serine hydro-lyase (adding homocysteine) (EC 4.2.1.22), encoded by SAVERM_RS18135.

Amino acids and related molecules
- H2O + D-O-Phosphoserine => Phosphate + D-Serine in the cytosol. D-O-Phosphoserine phosphohydrolase (EC 3.1.3.3), encoded by SAVERM_RS05975.

Transport, Vacuolar
- H2O [cytosol] => H2O [extracellular space]. H2Ot5, no gene assigned.
- L-Lysine [cytosol] + H+ [extracellular space] <=> L-Lysine [extracellular space] + H+ [cytosol]. L-lysine transport out via proton antiport reversible, encoded by leuE and SAVERM_RS06090.

Purine and Pyrimidine Biosynthesis
- S-Dihydroorotate + Menaquinone 8 => Orotate + Menaquinol 8 in the cytosol. dihydroorotic acid (menaquinone-8) (EC 1.3.3.1), encoded by SAVERM_RS35300.

Transport, extracellular
- Ca2+ [cytosol] + H+ [extracellular space] <=> Ca2+ [extracellular space] + H+ [cytosol]. calcium transport in/out via proton antiporter (EC 2.A.19.-.-), encoded by SAVERM_RS32295.
- H+ [extracellular space] + L-Lactate [extracellular space] <=> H+ [cytosol] + L-Lactate [cytosol]. L-lactate reversible transport via proton symport, encoded by SAVERM_RS26025.

Cyanoamino acid metabolism
- L-Glutamate + L-3-Cyanoalanine <=> H2O + gamma-Glutamyl-beta-cyanoalanine in the cytosol. (5-Glutamyl)-peptide:amino-acid 5-glutamyltransferase (EC 2.3.2.2), encoded by SAVERM_RS10215 and ggt.

glycerol degradation I
- Glycerol [cytosol] <=> Glycerol [extracellular space]. glycerol transport in/out via diffusion reversible, encoded by SAVERM_RS34245 and SAVERM_RS36985 and SAVERM_RS35770.

Butirosin and neomycin biosynthesis
- NADH + FMN + 2 H+ => NAD + FMNH2 in the cytosol. FMNH2:NAD+ oxidoreductase (EC 1.5.1.-, 1.5.1.29, 1.5.1.39), encoded by SAVERM_RS24600 and ssuE.

Teichoic acid biosynthesis
- Isopentenyldiphosphate + all-trans-Hexaprenyl diphosphate => PPi + H+ + all-trans-Heptaprenyl diphosphate in the cytosol. trans-hexaprenyltranstransferase (EC 2.5.1.-, 2.5.1.30), encoded by SAVERM_RS25100 or SAVERM_RS07780.

Peptidoglycan Metabolism
- ATP + NH3 + Undecaprenyl-diphospho-N-acetylmuramoyl-(N-acetylglucosamine)-L-alanyl-D-glutamyl-L-lysyl-D-alanyl-D-alanine => ADP + Phosphate + H+ + Undecaprenyl-diphospho-N-acetylmuramoyl-(N-acetylglucosamine)-L-alanyl-D-glutaminyl-L-lysyl-D-alanyl-D-alanine in the cytosol. Undecaprenyl-diphospho-N-acetylmuramoyl-(N-acetylglucosamine)- (EC 6.3.1.2), encoded by SAVERM_RS30690 and glnA.

Aminobenzoate degradation
- H2O + Benzamide => NH3 + Benzoate in the cytosol. Acylamide aminohydrolase (EC 3.5.1.4), encoded by SAVERM_RS07245 and SAVERM_RS22660 and SAVERM_RS10280 and SAVERM_RS10295.

Transport, Outer Membrane Porin
- fe3 [extracellular space] => fe3 [cytosol]. FE3t4, encoded by efeO and efeB.
- K+ [extracellular space] <=> K+ [cytosol]. Potassium uptake (EC 1.A.1.-.-), encoded by SAVERM_RS27800.

Tyrosine metabolism
- 5-Carboxymethyl-2-hydroxymuconate <=> 5-Carboxy-2-oxohept-3-enedioate in the cytosol. 5-Carboxymethyl-2-hydroxymuconate delta2,delta4-2-oxo,delta3-isomerase (EC 5.3.3.10), encoded by SAVERM_RS26880 and SAVERM_RS14040.
- H2O + O2 + Tyramine => NH3 + H2O2 + 4-Hydroxyphenylacetaldehyde in the cytosol. Tyramine:oxygen oxidoreductase(deaminating)(flavin-containing) (EC 1.4.3.21, 1.4.3.4, 1.4.3.6), encoded by SAVERM_RS11280.

superpathway of chorismate metabolism
- H2O + GTP => Formate + H+ + 7,8-Dihydroneopterin 3'-triphosphate in the cytosol. GTP 7,8-8,9-dihydrolase (EC 3.5.4.16), encoded by folE.
- 1-4-Dihydroxy-2-naphthoate + Farnesylfarnesylgeraniol => CO2 + PPi + 2-Demethylmenaquinol 8 in the cytosol. 1,4-dihydroxy-2-naphthoate octaprenyltransferase (EC 2.5.1.74), no gene assigned.

Citric Acid Cycle
- Fumarate + Menaquinol 8 <=> Succinate + Menaquinone 8 in the cytosol. fumarate reductase (EC 1.3.99.1), encoded by (SAVERM_RS16475 and SAVERM_RS37520 and sdhA) or (SAVERM_RS17570 and sdhC) or (SAVERM_RS16475 and SAVERM_RS16480 and sdhA and SAVERM_RS37525 and SAVERM_RS37520 and SAVERM_RS17580).
- Fumarate + 2-Demethylmenaquinol 8 <=> Succinate + 2-Demethylmenaquinone 8 in the cytosol. fumarate reductase (EC 1.3.99.1), encoded by (SAVERM_RS16475 and SAVERM_RS37520 and sdhA) or (SAVERM_RS17570 and sdhC) or (SAVERM_RS16475 and SAVERM_RS16480 and sdhA and SAVERM_RS37525 and SAVERM_RS37520 and SAVERM_RS17580).

Oxidoreduction of electron transfer metabolites
- NADH [cytosol] + 4.5 H+ [cytosol] + Ubiquinone-8 [cytosol] <=> NAD [cytosol] + 3.5 H+ [extracellular space] + Ubiquinol-8 [cytosol]. NADH dehydrogenase (ubiquinone-8 & 3.5 protons) (EC 1.6.5.3), encoded by SAVERM_RS11665 or (SAVERM_RS24965 and SAVERM_RS25210 and nuoF and SAVERM_RS25200 and nuoN and nuoK and SAVERM_RS25005 and SAVERM_RS24150 and SAVERM_RS25185 and nuoH and SAVERM_RS25225 and nuoL and SAVERM_RS25220 and SAVERM_RS25190 and SAVERM_RS24975 and SAVERM_RS24960 and SAVERM_RS25205 and SAVERM_RS25020 and SAVERM_RS25230 and nuoI and SAVERM_RS24970 and nuoK and SAVERM_RS25195 and nuoE and SAVERM_RS24990).

glycerol degradation V
- Phosphoenolpyruvate + Glycerone <=> Pyruvate + Glycerone-phosphate in the cytosol. Phosphoenolpyruvate:glycerone phosphotransferase (EC 2.7.1.121), encoded by SAVERM_RS06905 or SAVERM_RS06905 or dhaL or dhaK.

Glutathione metabolism
- H2O + GSH <=> L-Glutamate + Cys-Gly in the cytosol. glutathione gamma-glutamylaminopeptidase (EC 2.3.2.2, 3.4.19.13), encoded by SAVERM_RS10215 and ggt.
- H2O + Cys-Gly <=> Glycine + L-Cysteine in the cytosol. L-cysteinylglycine dipeptidase (EC 3.4.11.1, 3.4.11.2, 3.4.11.23), encoded by (map and map and map and map) or SAVERM_RS31045 or pepN.

heterolactic fermentation
- NAD + 6-Phospho-D-gluconate <=> NADH + CO2 + D-Ribulose5-phosphate in the cytosol. rxn11040 (EC 1.1.1.343, 1.1.1.44), encoded by gnd and gnd and gndA.

ATP biosynthesis
- ADP [cytosol] + Phosphate [cytosol] + 4 H+ [extracellular space] <=> H2O [cytosol] + ATP [cytosol] + 3 H+ [cytosol]. F(1)-ATPase (EC 3.6.3.14, 7.1.2.2), encoded by atpD and SAVERM_RS14985 and SAVERM_RS14965 and SAVERM_RS14975 and atpA.

Carbohydrates and related molecules
- H2O + Salicin-6P => D-glucose-6-phosphate + Saligenin in the cytosol. 6-phospho-beta-glucosidase, encoded by SAVERM_RS09260.

adenosylcobalamin biosynthesis II (aerobic)
- S-Adenosyl-L-methionine + UroporphyrinogenIII <=> S-Adenosyl-homocysteine + H+ + Precorrin 1 in the cytosol. S-adenosyl-L-methionine:uroporphyrinogen-III C-methyltransferase (EC 2.1.1.107), encoded by SAVERM_RS24485 and cobA.
- S-Adenosyl-L-methionine + Precorrin 1 <=> S-Adenosyl-homocysteine + Precorrin 2 in the cytosol. S-adenosyl-L-methionine:precorrin-1 C-methyltransferase (EC 2.1.1.107), encoded by SAVERM_RS24485 and cobA.

D-Alanine metabolism
- L-Alanine <=> D-Alanine in the cytosol. alanine racemase (EC 5.1.1.1), encoded by alr.
- ATP + 2 D-Alanine => ADP + Phosphate + H+ + Ala-Ala in the cytosol. D-AlanineD-Alanine ligase (ADP-forming) (EC 6.3.2.4), no gene assigned.

catechol degradation to beta-ketoadipate
- Muconolactone <=> 3-oxoadipate-enol-lactone in the cytosol. 5-oxo-2,5-dihydrofuran-2-acetate delta3-delat2-isomerase (EC 5.3.3.4), encoded by SAVERM_RS08090.

Butanoate metabolism
- ATP + CoA + Acetoacetate => PPi + AMP + H+ + Acetoacetyl-CoA in the cytosol. Acetoacetate:CoA ligase (AMP-forming) (EC 6.2.1.16), encoded by (SAVERM_RS03300 and SAVERM_RS10680 and SAVERM_RS35800) or (SAVERM_RS33975 and SAVERM_RS18845 and SAVERM_RS11925 and SAVERM_RS28705 and SAVERM_RS31265 and SAVERM_RS19665 and SAVERM_RS24865 and SAVERM_RS09750 and SAVERM_RS10680 and SAVERM_RS06010 and SAVERM_RS19845 and SAVERM_RS29525).

aerobic respiration I (cytochrome c)
- NADH + H+ + Ubiquinone-8 => NAD + Ubiquinol-8 in the cytosol. dihydronicotinamide adenine dinucleotide-coenzyme Q reductase (EC 1.6.5.2, 1.6.5.3, 1.6.5.9), encoded by SAVERM_RS21195 and SAVERM_RS02655 and SAVERM_RS09975 and SAVERM_RS18235.
- Succinate + Ubiquinone-8 <=> Fumarate + Ubiquinol-8 in the cytosol. fumarate reductase complex (i.e. FRD, involved in anaerobic respiration, repressed in aerobic respiration) (EC 1.3.5.1, 1.3.99.1), encoded by (SAVERM_RS16475 and SAVERM_RS37520 and sdhA) or (SAVERM_RS17570 and sdhC) or (SAVERM_RS16475 and SAVERM_RS16480 and sdhA and SAVERM_RS37525 and SAVERM_RS37520 and SAVERM_RS17580).

ophiobolin F biosynthesis
- Isopentenyldiphosphate + Geranylgeranyl diphosphate => PPi + H+ + pendp in the cytosol. geranylgeranyl-diphosphate:isopentenyl-diphosphate transtransferase (EC 2.5.1.81), encoded by SAVERM_RS25100 or SAVERM_RS07780.

Quinone Biosynthesis
- Isopentenyldiphosphate + pendp => PPi + H+ + all-trans-Hexaprenyl diphosphate in the cytosol. PPTT (EC 2.5.1.-, 2.5.1.33), encoded by SAVERM_RS25100 or SAVERM_RS07780.

L-methionine salvage from L-homocysteine
- Homocysteine + S-Methyl-L-methionine <=> 2 L-Methionine + H+ in the cytosol. S-methylmethionine homocysteine transmethylase (EC 2.1.1.10), encoded by mmuM.

pyruvate to cytochrome bo oxidase electron transfer
- H2O + Pyruvate + Ubiquinone-8 => CO2 + Acetate + Ubiquinol-8 in the cytosol. pyruvic (cytochrome b1) dehydrogenase (EC 1.2.2.2, 1.2.5.1), encoded by SAVERM_RS10925 and SAVERM_RS05265.

long-chain fatty acid activation
- ATP + CoA + ocdca => PPi + AMP + H+ + strcoa in the cytosol. acyl-coenzyme A ligase (EC 6.2.1.3), encoded by SAVERM_RS33975 and SAVERM_RS18845 and SAVERM_RS31265 and SAVERM_RS11925 and SAVERM_RS28705 and SAVERM_RS19665 and SAVERM_RS10680 and SAVERM_RS09750 and SAVERM_RS24865 and SAVERM_RS19845 and SAVERM_RS06010 and SAVERM_RS29525.
- ATP + CoA + Myristic acid => PPi + AMP + H+ + Myristoyl-CoA in the cytosol. acyl-coenzyme A ligase (EC 6.2.1.3), encoded by SAVERM_RS33975 and SAVERM_RS18845 and SAVERM_RS31265 and SAVERM_RS28705 and SAVERM_RS11925 and SAVERM_RS19665 and SAVERM_RS09750 and SAVERM_RS24865 and SAVERM_RS10680 and SAVERM_RS19845 and SAVERM_RS06010 and SAVERM_RS29525.

Valine, leucine, and isoleucine metabolism
- NAD + 3-Hydroxyisobutyrate <=> NADH + H+ + 3-Oxo-2-methylpropanoate in the cytosol. 3-Hydroxy-2-methylpropanoate:NAD+ oxidoreductase (EC 1.1.1.31), encoded by SAVERM_RS10755 and SAVERM_RS07210 and SAVERM_RS11710 and SAVERM_RS04070 and SAVERM_RS10060 and SAVERM_RS08890 and SAVERM_RS14915 and SAVERM_RS34655.

Central Metabolism
- CO2 + H+ + Succinyl-CoA + Reducedferredoxin <=> CoA + 2-Oxoglutarate + Oxidizedferredoxin in the cytosol. 2-oxoglutarate synthase (rev) (EC 1.2.7.3), encoded by SAVERM_RS25165 or SAVERM_RS25160.

Carbon fixation pathways in prokaryotes
- Fumarate + FADH2 => FAD + Succinate + H+ in the cytosol. Succinate:(acceptor) oxidoreductase (EC 1.3.99.1), encoded by sdhC or SAVERM_RS17570 or (SAVERM_RS16475 and SAVERM_RS16480 and sdhA and SAVERM_RS37525 and SAVERM_RS37520 and SAVERM_RS17580).

superpathway of cytosolic glycolysis (plants), pyruvate dehydrogenase and TCA cycle
- NAD + CoA + 2-Oxoglutarate <=> NADH + CO2 + Succinyl-CoA in the cytosol. 2-Oxoglutarate dehydrogenase complex (EC 1.2.1.M9, 1.2.4.2, 1.8.1.4), encoded by SAVERM_RS15455 or SAVERM_RS15455.

Channel-type facilitator
- H+ [extracellular space] + K+ [cytosol] <=> H+ [cytosol] + K+ [extracellular space]. potassium transport out via proton antiport (EC 2.A.37.-.-), encoded by SAVERM_RS12490 and SAVERM_RS12485.

Styrene degradation
- H2O + Acrylamide => NH3 + Acrylate in the cytosol. AMID5 (EC 3.5.1.4), encoded by SAVERM_RS07245 and SAVERM_RS22660 and SAVERM_RS10280 and SAVERM_RS10295.

trehalose biosynthesis I
- UDP-glucose + D-glucose-6-phosphate <=> UDP + Trehalose 6-phosphate in the cytosol. UDPglucose:D-glucose-6-phosphate 1-alpha-D-glucosyltransferase (EC 2.4.1.15), encoded by SAVERM_RS20310.

Inositol Metabolism
- H2O + DKDI => H+ + DKH in the cytosol. rxn03931 (EC 3.7.1.-), encoded by iolD and iolD.

Nucleotide Metabolism
- AMP + Triphosphate <=> ADP + PPi in the cytosol. adenylate kinase (Inorganic triphosphate), encoded by SAVERM_RS25530.

arsenic detoxification (mammals)
- Arsenite [cytosol] <=> Arsenite [extracellular space]. arsenite transporter via uniport, encoded by SAVERM_RS38395.

superpathway of histidine, purine, and pyrimidine biosynthesis
- S-Dihydroorotate + Ubiquinone-8 => Orotate + Ubiquinol-8 in the cytosol. (S)-dihydroorotate:quinone oxidoreductase (EC 1.3.3.1, 1.3.5.2), encoded by SAVERM_RS35300.

Respiration
- NADP + H+ + Reducedferredoxin <=> NADPH + Oxidizedferredoxin in the cytosol. Ferredoxin:NADP+ oxidoreductase (EC 1.18.1.2), encoded by SAVERM_RS08000.

sedoheptulose bisphosphate bypass
- ATP + Sedoheptulose7-phosphate <=> ADP + H+ + Sedoheptulose 1,7-bisphosphate in the cytosol. ATP:Sedoheptulose 7-phosphate 1-phosphotransferase (EC 2.7.1.11), encoded by SAVERM_RS14680 and SAVERM_RS36590 and SAVERM_RS31335.

Alternate Carbon
- S-Adenosyl-L-methionine + trans-Aconitate <=> S-Adenosyl-homocysteine + (E)-3-(Methoxycarbonyl)pent-2-enedioate in the cytosol. S-adenosyl-L-methionine:(E)-prop-1-ene-1,2,3-tricarboxylate 2'-O-methyltransferase (EC 2.1.1.144), encoded by SAVERM_RS18445.

pentose phosphate pathway (oxidative branch) I
- NADP + D-glucose-6-phosphate <=> NADPH + H+ + 6-phospho-D-glucono-1-5-lactone in the cytosol. D-glucose-6-phosphate:NADP+ 1-oxidoreductase (EC 1.1.1.363, 1.1.1.49), encoded by zwf and zwf.

Fatty acid activation
- ATP + CoA + octadecenoate => PPi + AMP + Octadecenoyl-CoA in the cytosol. fatty-acid--CoA ligase (octadecenoate), encoded by SAVERM_RS33975 and SAVERM_RS18845 and SAVERM_RS31265 and SAVERM_RS28705 and SAVERM_RS11925 and SAVERM_RS19665 and SAVERM_RS24865 and SAVERM_RS09750 and SAVERM_RS10680 and SAVERM_RS19845 and SAVERM_RS06010 and SAVERM_RS29525.

Threonine and Lysine Metabolism
- NADPH + NH3 + 2 H+ + tetrahydrodipicolinate => NADP + meso-2,6-Diaminopimelate in the cytosol. diaminopimelate dehydrogenase, no gene assigned.

Lipid A-core biosynthesis (E. coli K-12)
- 3 H+ + kdo2-lipid a + ADP-L-glycero-D-manno-heptose => ADP + heptosyl-kdo2-lipidA in the cytosol. heptosyltransferase I (LPS core synthesis) (EC 2.4.-.-), no gene assigned.
- ADP-L-glycero-D-manno-heptose + heptosyl-kdo2-lipidA => ADP + heptosyl-heptosyl-kdo2-lipidA in the cytosol. heptosyltransferase II (LPS core synthesis) (EC 2.-.-.-), no gene assigned.

Fatty acid synthesis
- 15 NADPH + Acetyl-CoA + 22 H+ + 8 Malonyl-CoA => 7 H2O + 15 NADP + 9 CoA + 8 CO2 + octadecenoate in the cytosol. b-ketoacyl synthetase (n-C18:1), no gene assigned.

superpathway of (Kdo)2-lipid A biosynthesis
- D-Ribulose5-phosphate => D-Arabinose5-phosphate in the cytosol. D-arabinose-5-phosphate aldose-ketose-isomerase (EC 5.3.1.13), no gene assigned.

L-lysine biosynthesis I
- Pyruvate + L-Aspartate4-semialdehyde => 2 H2O + H+ + Dihydrodipicolinate in the cytosol. L-Aspartate-4-semialdehyde hydro-lyase (adding pyruvate and cyclizing) (EC 4.2.1.52), no gene assigned.

Lipids
- 12 NADPH + Acetyl-CoA + 17 H+ + 6 Malonyl-CoA => 5 H2O + 12 NADP + 7 CoA + 6 CO2 + Myristic acid in the cytosol. b-ketoacyl synthetase (n-C14:0), no gene assigned.